One subsystem of lane821s003043_bin.1.s (franciscozorrilla/soil_auxo), a genome-scale metabolic model of an organism or community that the file does not name: 4 reactions and 1 gene.
The model file names no subsystems; reactions are grouped by the subsystem or pathway that their identifiers have in BiGG, VMH, KEGG or MetaCyc, so a group may be only a fragment of its pathway.

reaction | equation | compartment | EC | gene rule | PMID
Adenylate kinase (Inorganic triphosphate) | AMP + Inorganic triphosphate <=> ADP + Diphosphate | cytosol | 2.7.4.3 | - | -
5-Methylcytosine aminohydrolase | 5-Methylcytosine + H2O + H+ => Ammonium + Thymine | cytosol | 3.5.4.1 | NODE_3_length_430301_cov_1120_196463_102 | -
Purine-nucleoside phosphorylase (Adenosine) | Adenosine + Phosphate <=> Adenine + Alpha-D-Ribose 1-phosphate | cytosol | - | - | -
Purine-nucleoside phosphorylase (Deoxyguanosine) | Deoxyguanosine + Phosphate <=> 2-Deoxy-D-ribose 1-phosphate + Guanine | cytosol | - | - | -

Subsystem: Nucleotide Metabolism